Pathway: RNA polymerase - Rhodopseudomonas palustris CGA009
KEGG pathway rpa03020
Organism: Rhodopseudomonas palustris CGA009 (Prokaryotes > Bacteria > Alphaproteobacteria > Rhodopseudomonas)
The steps and any description are KEGG's general ones. This genome's genes are matched to them by orthology.
Class: Genetic Information Processing > Transcription

Genes:
rpoB (TX73_016895): DNA-directed RNA polymerase subunit beta [K03043; EC 2.7.7.6]
rpoC (TX73_016890): DNA-directed RNA polymerase subunit beta' [K03046; EC 2.7.7.6]
TX73_016685: DNA-directed RNA polymerase subunit alpha [K03040; EC 2.7.7.6]
rpoZ (TX73_013950): DNA-directed RNA polymerase subunit omega [K03060; EC 2.7.7.6]
